One subsystem of AGORA2 Erysipelotrichaceae nov ERR1203923, a genome-scale metabolic model of Erysipelotrichaceae nov ERR1203923, version 2.01: 4 reactions and 2 genes.

1. Myo-Inositol 1-Phosphatase, EC 3.1.3.25
   H2O + 1D-myo-inositol 1-phosphate(2-) => myo-inositol + phosphate  (cytosol)
   Genes: ERR1203923.contigs.RAST.CDS.1567

2. inositol 2 dehydrogenase, EC 1.1.1.18
   myo-inositol + NAD+ => 2-Inosose + H+ + NADH  (cytosol)
   Genes: ERR1203923.contigs.RAST.CDS.2265

3. Myo-Inositol 3-Phosphatase, EC 3.1.3.25
   H2O + 1D-myo-inositol 3-phosphate(2-) => myo-inositol + phosphate  (cytosol)
   Genes: ERR1203923.contigs.RAST.CDS.1567

4. Myo-Inositol 4-Phosphatase, EC 3.1.3.25
   H2O + 1D-myo-inositol 4-phosphate(2-) => myo-inositol + phosphate  (cytosol)
   Genes: ERR1203923.contigs.RAST.CDS.1567

Genes: ERR1203923.contigs.RAST.CDS.2265, ERR1203923.contigs.RAST.CDS.1567

Subsystem: Inositol phosphate metabolism